D-Amino acid metabolism - Alteromonas sp. I4
KEGG pathway alto00470
Organism: Alteromonas sp. I4 (Prokaryotes > Bacteria > other Gammaproteobacteria > Alteromonas)
Genes are placed on KEGG's reference pathway by orthology. The organism may not use every step.
Only part of this genome's gene assignments is listed here.
Class: Metabolism > Metabolism of other amino acids

[Reactions]
- L-Alanine <=> D-Alanine (R00401, EC 5.1.1.1). Catalysed by alanine racemase: alr (AltI4_04490).
- D-Alanine => D-Alanyl-D-alanine. ATP + 2 D-Alanine <=> ADP + Orthophosphate + D-Alanyl-D-alanine (R01150, EC 6.3.2.4). Catalysed by D-alanine-D-alanine ligase: ddl (AltI4_10990).
- D-Glutamate => UDP-N-acetylmuramoyl-L-alanyl-D-glutamate. ATP + UDP-N-acetylmuramoyl-L-alanine + D-Glutamate <=> ADP + Orthophosphate + UDP-N-acetylmuramoyl-L-alanyl-D-glutamate (R02783, EC 6.3.2.9). Catalysed by UDP-N-acetylmuramoylalanine--D-glutamate ligase: murD (AltI4_10950).
- LL-2,6-Diaminoheptanedioate <=> meso-2,6-Diaminoheptanedioate (R02735, EC 5.1.1.7). Catalysed by diaminopimelate epimerase: dapF (AltI4_40620).
- meso-2,6-Diaminoheptanedioate => L-Lysine. meso-2,6-Diaminoheptanedioate <=> L-Lysine + CO2 (R00451, EC 4.1.1.20). Catalysed by diaminopimelate decarboxylase: lysA (AltI4_40610).
